A KEGG organism pathway
Organism: Chlamydia pecorum E58 (Prokaryotes > Bacteria > Chlamydiota > Chlamydia)
The steps and any description are KEGG's general ones. This genome's genes are matched to them by orthology.

[Reaction sequence 1]
1. Acetyl-[acyl-carrier protein] + Malonyl-[acyl-carrier protein] => Acetoacetyl-[acp]. Acetyl-[acyl-carrier protein] + Malonyl-[acyl-carrier protein] <=> Acetoacetyl-[acp] + CO2 + Acyl-carrier protein (R04355, EC 2.3.1.179). Catalysed by 3-oxoacyl-[acyl-carrier-protein] synthase II: G5S_0116.
2. Acetoacetyl-[acp] => (3R)-3-Hydroxybutanoyl-[acyl-carrier protein]. (3R)-3-Hydroxybutanoyl-[acyl-carrier protein] + NADP+ <=> Acetoacetyl-[acp] + NADPH + H+ (R04533, EC 1.1.1.100). Catalysed by 3-oxoacyl-[acyl-carrier protein] reductase: fabG (G5S_0841), G5S_1097.
3. (3R)-3-Hydroxybutanoyl-[acyl-carrier protein] => But-2-enoyl-[acyl-carrier protein]. (3R)-3-Hydroxybutanoyl-[acyl-carrier protein] <=> But-2-enoyl-[acyl-carrier protein] + H2O (R04428, EC 4.2.1.59). Catalysed by 3-hydroxyacyl-[acyl-carrier-protein] dehydratase: fabZ (G5S_0394).
4. But-2-enoyl-[acyl-carrier protein] => Butyryl-[acp]. Butyryl-[acp] + NAD+ <=> But-2-enoyl-[acyl-carrier protein] + NADH + H+ (R04429, EC 1.3.1.9). Catalysed by enoyl-[acyl-carrier protein] reductase I: G5S_0728. Alternatively: Butyryl-[acp] + NADP+ <=> But-2-enoyl-[acyl-carrier protein] + NADPH + H+ (R04430, EC 1.3.1.10). Catalysed by enoyl-[acyl-carrier protein] reductase I: G5S_0728.
5. Butyryl-[acp] + Malonyl-[acyl-carrier protein] => 3-Oxohexanoyl-[acp]. Butyryl-[acp] + Malonyl-[acyl-carrier protein] <=> 3-Oxohexanoyl-[acp] + CO2 + Acyl-carrier protein (R04952, EC 2.3.1.179). Catalysed by 3-oxoacyl-[acyl-carrier-protein] synthase II: G5S_0116.
6. 3-Oxohexanoyl-[acp] => (3R)-3-Hydroxyhexanoyl-[acyl-carrier protein]. (3R)-3-Hydroxyhexanoyl-[acyl-carrier protein] + NADP+ <=> 3-Oxohexanoyl-[acp] + NADPH + H+ (R04953, EC 1.1.1.100). Catalysed by 3-oxoacyl-[acyl-carrier protein] reductase: fabG, G5S_1097.
7. (3R)-3-Hydroxyhexanoyl-[acyl-carrier protein] => trans-Hex-2-enoyl-[acp]. (3R)-3-Hydroxyhexanoyl-[acyl-carrier protein] <=> trans-Hex-2-enoyl-[acp] + H2O (R04954, EC 4.2.1.59). Catalysed by 3-hydroxyacyl-[acyl-carrier-protein] dehydratase: fabZ.
8. trans-Hex-2-enoyl-[acp] => Hexanoyl-[acp]. Hexanoyl-[acp] + NAD+ <=> trans-Hex-2-enoyl-[acp] + NADH + H+ (R04955, EC 1.3.1.9). Catalysed by enoyl-[acyl-carrier protein] reductase I: G5S_0728. Alternatively: Hexanoyl-[acp] + NADP+ <=> trans-Hex-2-enoyl-[acp] + NADPH + H+ (R04956, EC 1.3.1.10). Catalysed by enoyl-[acyl-carrier protein] reductase I: G5S_0728.
9. Hexanoyl-[acp] + Malonyl-[acyl-carrier protein] => 3-Oxooctanoyl-[acp]. Hexanoyl-[acp] + Malonyl-[acyl-carrier protein] <=> 3-Oxooctanoyl-[acp] + CO2 + Acyl-carrier protein (R04957, EC 2.3.1.179). Catalysed by 3-oxoacyl-[acyl-carrier-protein] synthase II: G5S_0116.
10. 3-Oxooctanoyl-[acp] => (3R)-3-Hydroxyoctanoyl-[acyl-carrier protein]. (3R)-3-Hydroxyoctanoyl-[acyl-carrier protein] + NADP+ <=> 3-Oxooctanoyl-[acp] + NADPH + H+ (R04536, EC 1.1.1.100). Catalysed by 3-oxoacyl-[acyl-carrier protein] reductase: fabG, G5S_1097.
11. (3R)-3-Hydroxyoctanoyl-[acyl-carrier protein] => trans-Oct-2-enoyl-[acp]. (3R)-3-Hydroxyoctanoyl-[acyl-carrier protein] <=> trans-Oct-2-enoyl-[acp] + H2O (R04537, EC 4.2.1.59). Catalysed by 3-hydroxyacyl-[acyl-carrier-protein] dehydratase: fabZ.
12. trans-Oct-2-enoyl-[acp] => Octanoyl-[acp]. Octanoyl-[acp] + NAD+ <=> trans-Oct-2-enoyl-[acp] + NADH + H+ (R04958, EC 1.3.1.9). Catalysed by enoyl-[acyl-carrier protein] reductase I: G5S_0728. Alternatively: Octanoyl-[acp] + NADP+ <=> trans-Oct-2-enoyl-[acp] + NADPH + H+ (R04959, EC 1.3.1.10). Catalysed by enoyl-[acyl-carrier protein] reductase I: G5S_0728.
13. Octanoyl-[acp] + Malonyl-[acyl-carrier protein] => 3-Oxodecanoyl-[acp]. Octanoyl-[acp] + Malonyl-[acyl-carrier protein] <=> 3-Oxodecanoyl-[acp] + CO2 + Acyl-carrier protein (R04960, EC 2.3.1.179). Catalysed by 3-oxoacyl-[acyl-carrier-protein] synthase II: G5S_0116.
14. 3-Oxodecanoyl-[acp] => (3R)-3-Hydroxydecanoyl-[acyl-carrier protein]. (3R)-3-Hydroxydecanoyl-[acyl-carrier protein] + NADP+ <=> 3-Oxodecanoyl-[acp] + NADPH (R04534, EC 1.1.1.100). Catalysed by 3-oxoacyl-[acyl-carrier protein] reductase: fabG, G5S_1097.
15. (3R)-3-Hydroxydecanoyl-[acyl-carrier protein] => trans-Dec-2-enoyl-[acp]. (3R)-3-Hydroxydecanoyl-[acyl-carrier protein] <=> trans-Dec-2-enoyl-[acp] + H2O (R04535, EC 4.2.1.59). Catalysed by 3-hydroxyacyl-[acyl-carrier-protein] dehydratase: fabZ.
16. trans-Dec-2-enoyl-[acp] => Decanoyl-[acp]. Decanoyl-[acp] + NAD+ <=> trans-Dec-2-enoyl-[acp] + NADH + H+ (R04961, EC 1.3.1.9). Catalysed by enoyl-[acyl-carrier protein] reductase I: G5S_0728. Alternatively: Decanoyl-[acp] + NADP+ <=> trans-Dec-2-enoyl-[acp] + NADPH + H+ (R04962, EC 1.3.1.10). Catalysed by enoyl-[acyl-carrier protein] reductase I: G5S_0728.
17. Decanoyl-[acp] + Malonyl-[acyl-carrier protein] => 3-Oxododecanoyl-[acp]. Decanoyl-[acp] + Malonyl-[acyl-carrier protein] <=> 3-Oxododecanoyl-[acp] + CO2 + Acyl-carrier protein (R04963, EC 2.3.1.179). Catalysed by 3-oxoacyl-[acyl-carrier-protein] synthase II: G5S_0116.
18. 3-Oxododecanoyl-[acp] => (3R)-3-Hydroxydodecanoyl-[acyl-carrier protein]. (3R)-3-Hydroxydodecanoyl-[acyl-carrier protein] + NADP+ <=> 3-Oxododecanoyl-[acp] + NADPH + H+ (R04964, EC 1.1.1.100). Catalysed by 3-oxoacyl-[acyl-carrier protein] reductase: fabG, G5S_1097.
19. (3R)-3-Hydroxydodecanoyl-[acyl-carrier protein] => trans-Dodec-2-enoyl-[acp]. (3R)-3-Hydroxydodecanoyl-[acyl-carrier protein] <=> trans-Dodec-2-enoyl-[acp] + H2O (R04965, EC 4.2.1.59). Catalysed by 3-hydroxyacyl-[acyl-carrier-protein] dehydratase: fabZ.
20. trans-Dodec-2-enoyl-[acp] => Dodecanoyl-[acyl-carrier protein]. Dodecanoyl-[acyl-carrier protein] + NAD+ <=> trans-Dodec-2-enoyl-[acp] + NADH + H+ (R04724, EC 1.3.1.9). Catalysed by enoyl-[acyl-carrier protein] reductase I: G5S_0728. Alternatively: Dodecanoyl-[acyl-carrier protein] + NADP+ <=> trans-Dodec-2-enoyl-[acp] + NADPH + H+ (R04725, EC 1.3.1.10). Catalysed by enoyl-[acyl-carrier protein] reductase I: G5S_0728.
21. Dodecanoyl-[acyl-carrier protein] + Malonyl-[acyl-carrier protein] => 3-Oxotetradecanoyl-[acp]. Dodecanoyl-[acyl-carrier protein] + Malonyl-[acyl-carrier protein] <=> 3-Oxotetradecanoyl-[acp] + CO2 + Acyl-carrier protein (R04726, EC 2.3.1.179). Catalysed by 3-oxoacyl-[acyl-carrier-protein] synthase II: G5S_0116.
22. 3-Oxotetradecanoyl-[acp] => (3R)-3-Hydroxytetradecanoyl-[acyl-carrier protein]. (3R)-3-Hydroxytetradecanoyl-[acyl-carrier protein] + NADP+ <=> 3-Oxotetradecanoyl-[acp] + NADPH + H+ (R04566, EC 1.1.1.100). Catalysed by 3-oxoacyl-[acyl-carrier protein] reductase: fabG, G5S_1097.
23. (3R)-3-Hydroxytetradecanoyl-[acyl-carrier protein] => trans-Tetradec-2-enoyl-[acp]. (3R)-3-Hydroxytetradecanoyl-[acyl-carrier protein] <=> trans-Tetradec-2-enoyl-[acp] + H2O (R04568, EC 4.2.1.59). Catalysed by 3-hydroxyacyl-[acyl-carrier-protein] dehydratase: fabZ.
24. trans-Tetradec-2-enoyl-[acp] => Tetradecanoyl-[acp]. Tetradecanoyl-[acp] + NAD+ <=> trans-Tetradec-2-enoyl-[acp] + NADH + H+ (R04966, EC 1.3.1.9). Catalysed by enoyl-[acyl-carrier protein] reductase I: G5S_0728. Alternatively: Tetradecanoyl-[acp] + NADP+ <=> trans-Tetradec-2-enoyl-[acp] + NADPH + H+ (R04967, EC 1.3.1.10). Catalysed by enoyl-[acyl-carrier protein] reductase I: G5S_0728.
25. Tetradecanoyl-[acp] + Malonyl-[acyl-carrier protein] => 3-Oxohexadecanoyl-[acp]. Tetradecanoyl-[acp] + Malonyl-[acyl-carrier protein] <=> 3-Oxohexadecanoyl-[acp] + CO2 + Acyl-carrier protein (R04968, EC 2.3.1.179). Catalysed by 3-oxoacyl-[acyl-carrier-protein] synthase II: G5S_0116.
26. 3-Oxohexadecanoyl-[acp] => (3R)-3-Hydroxypalmitoyl-[acyl-carrier protein]. (3R)-3-Hydroxypalmitoyl-[acyl-carrier protein] + NADP+ <=> 3-Oxohexadecanoyl-[acp] + NADPH + H+ (R04543, EC 1.1.1.100). Catalysed by 3-oxoacyl-[acyl-carrier protein] reductase: fabG, G5S_1097.
27. (3R)-3-Hydroxypalmitoyl-[acyl-carrier protein] => trans-Hexadec-2-enoyl-[acp]. (3R)-3-Hydroxypalmitoyl-[acyl-carrier protein] <=> trans-Hexadec-2-enoyl-[acp] + H2O (R04544, EC 4.2.1.59). Catalysed by 3-hydroxyacyl-[acyl-carrier-protein] dehydratase: fabZ.
28. trans-Hexadec-2-enoyl-[acp] => Hexadecanoyl-[acp]. Hexadecanoyl-[acp] + NAD+ <=> trans-Hexadec-2-enoyl-[acp] + NADH + H+ (R04969, EC 1.3.1.9). Catalysed by enoyl-[acyl-carrier protein] reductase I: G5S_0728. Alternatively: Hexadecanoyl-[acp] + NADP+ <=> trans-Hexadec-2-enoyl-[acp] + NADPH + H+ (R04970, EC 1.3.1.10). Catalysed by enoyl-[acyl-carrier protein] reductase I: G5S_0728.

[Reaction sequence 2 (genes listed for only part of it)]
1. Acetyl-CoA => Malonyl-CoA. ATP + Acetyl-CoA + HCO3- <=> ADP + Orthophosphate + Malonyl-CoA (R00742, EC 6.4.1.2). Catalysed by acetyl-CoA carboxylase, biotin carboxylase subunit: accC (G5S_0951); acetyl-CoA carboxylase carboxyl transferase subunit alpha: accA (G5S_0720); acetyl-CoA carboxylase carboxyl transferase subunit beta: accD (G5S_0684); acetyl-CoA carboxylase biotin carboxyl carrier protein: accB (G5S_0952).
2. Malonyl-CoA => Malonyl-[acyl-carrier protein]. Malonyl-CoA + Acyl-carrier protein <=> CoA + Malonyl-[acyl-carrier protein] (R01626, EC 2.3.1.39). Catalysed by [acyl-carrier-protein] S-malonyltransferase: fabD (G5S_0840).
3. From the substrate of step 1: Acetyl-CoA => Acetyl-[acyl-carrier protein]. Reaction R01624. No gene is listed for this step.
4. Acetyl-[acyl-carrier protein] + Malonyl-[acyl-carrier protein] => Acetoacetyl-[acp]. Reaction R04355 (G5S_0116), as in step 1 of reaction sequence 1.
  Alternative to steps 3-4: Acetyl-CoA + Malonyl-[acyl-carrier protein] => Acetoacetyl-[acp]. Acetyl-CoA + Malonyl-[acyl-carrier protein] <=> Acetoacetyl-[acp] + CoA + CO2 (R10707, EC 2.3.1.180). Catalysed by 3-oxoacyl-[acyl-carrier-protein] synthase III: fabH (G5S_0839).

[Further reactions]
  Hexadecanoyl-[acp] => 3-Oxostearoyl-[acp]. Hexadecanoyl-[acp] + Malonyl-[acyl-carrier protein] <=> 3-Oxostearoyl-[acp] + Acyl-carrier protein + CO2 (R07762, EC 2.3.1.179). Catalysed by 3-oxoacyl-[acyl-carrier-protein] synthase II: G5S_0116.
  3-Oxostearoyl-[acp] => (3R)-3-Hydroxyoctadecanoyl-[acyl-carrier protein]. 3-Oxostearoyl-[acp] + NADPH + H+ <=> (3R)-3-Hydroxyoctadecanoyl-[acyl-carrier protein] + NADP+ (R07763, EC 1.1.1.100). Catalysed by 3-oxoacyl-[acyl-carrier protein] reductase: fabG, G5S_1097.
  (3R)-3-Hydroxyoctadecanoyl-[acyl-carrier protein] => (2E)-Octadecenoyl-[acp]. (3R)-3-Hydroxyoctadecanoyl-[acyl-carrier protein] <=> (2E)-Octadecenoyl-[acp] + H2O (R07764, EC 2.3.1.-, 4.2.1.-). Catalysed by 3-hydroxyacyl-[acyl-carrier-protein] dehydratase: fabZ.
  (2E)-Octadecenoyl-[acp] => Octadecanoyl-[acyl-carrier protein]. (2E)-Octadecenoyl-[acp] + NADH + H+ <=> Octadecanoyl-[acyl-carrier protein] + NAD+ (R07765, EC 1.3.1.9). Catalysed by enoyl-[acyl-carrier protein] reductase I: G5S_0728.

Name of this pathway: Fatty acid metabolism - Chlamydia pecorum E58
KEGG pathway cpm01212
Class: Pathway map

[Modules complete in this genome]
  Fatty acid biosynthesis, initiation (M00082)
  Fatty acid biosynthesis, elongation (M00083)
